One subsystem of Path2Models BMID000000140612, a genome-scale metabolic model of Rhodobacter sphaeroides (strain ATCC 17023 / 2.4.1 / NCIB 8253 / DSM 158): 6 reactions and 24 genes.
The model assigns no subsystems; reactions are grouped by the KEGG pathway of their KEGG reaction, so a group may be only a fragment of its pathway. Arrows are two-way because the pipeline did not curate directions.

1. UDP-N-acetylmuramoyl-L-alanine:D-glutamate ligase(ADP-forming), EC 6.3.2.9
   H(+) + ADP + phosphate + UDP-N-acetylmuramoyl-L-alanyl-D-glutamate(4-) ⇌ UDP-N-acetylmuramoyl-L-alaninate(3-) + ATP + D-glutamate  (intracellular)
   Genes: RSP_2103 or MetaCyc_GJAS_711_MONOMER

2. glutamate racemase, EC 5.1.1.3
   L-glutamate ⇌ D-glutamate  (intracellular)
   Genes: RSP_2947 or MetaCyc_GJAS_1576_MONOMER

3. UDP-N-acetylmuramate:L-alanine ligase (ADP-forming), EC 6.3.2.8
   H(+) + UDP-N-acetylmuramoyl-L-alaninate(3-) + ADP + phosphate ⇌ ATP + L-alanine zwitterion + UDP-N-acetyl-alpha-D-muramate  (intracellular)
   Genes: RSP_2108 or MetaCyc_GJAS_716_MONOMER

4. L-Glutamine amidohydrolase, EC 1.4.1.13, 1.4.7.1, 3.5.1.2, 3.5.1.38, 4.3.3.6, 6.3.5.4, 6.3.5.5
   H2O + L-glutamine zwitterion ⇌ NH4(+) + L-glutamate  (intracellular)
   Genes: RSP_0147 or RSP_0375 or RSP_0377 or RSP_1568 or RSP_2319 or MetaCyc_GJAS_4260_MONOMER or MetaCyc_GJAS_469_MONOMER or MetaCyc_GJAS_1175_MONOMER or MetaCyc_GJAS_1841_MONOMER or MetaCyc_GJAS_2488_MONOMER or MetaCyc_GJAS_2826_MONOMER or MetaCyc_GJAS_2829_MONOMER

5. L-glutamate:NAD+ oxidoreductase (deaminating), EC 1.4.1.2, 1.4.1.3, 1.4.1.4
   H2O + NAD(+) + L-glutamate ⇌ H(+) + NADH(2-) + NH4(+) + 2-oxoglutarate  (intracellular)
   Genes: RSP_0398 or RSP_0189 or RSP_0763 or RSP_1146 or RSP_1149 or RSP_3439

6. L-Glutamate:NADP+ oxidoreductase (deaminating), EC 1.4.1.13, 1.4.1.2, 1.4.1.3, 1.4.1.4
   H2O + NADP(+) + L-glutamate ⇌ H(+) + NH4(+) + 2-oxoglutarate + NADPH  (intracellular)
   Genes: RSP_0398 or RSP_0189 or RSP_0763 or RSP_1146 or RSP_1149 or RSP_3439 or MetaCyc_GJAS_1841_MONOMER or MetaCyc_GJAS_2826_MONOMER or MetaCyc_GJAS_2829_MONOMER

Subsystem: D-Glutamine and D-glutamate metabolism